AGORA2 Enterococcus faecium Aus0004: O-glycan degradation
Organism: Enterococcus faecium Aus0004
5 reactions and 8 genes.

reaction | equation | compartment | EC | gene rule | PMID
GD1BS: GD1b synthase | CMP-N-acetyl-beta-neuraminate(2-) + ganglioside GM1 <=> CMP + GD1b + proton | cytosol | - | EFAU004_RS03745 | -
GD2S: GD2 synthase | N-Acetyl-D-galactosaminyl-1,4-beta-N-acetylneuraminyl-2,3-alpha-D- galactosyl-1,4-beta-D-glucosylceramide + CMP-N-acetyl-beta-neuraminate(2-) <=> CMP + GD2 + proton | cytosol | - | EFAU004_RS03745 | -
GQ1S: GQ1 synthase | CMP-N-acetyl-beta-neuraminate(2-) + GT1a <=> CMP + GQ1 + proton | cytosol | - | EFAU004_RS03745 | -
GT1BS: GT1b synthase | CMP-N-acetyl-beta-neuraminate(2-) + N-acetylneuraminosyl-D-galactosyl-N-acetyl-D-galactosaminyl-(N-acetylneuraminosyl)-D-galactosyl-D-glucosylceramide dianion <=> CMP + GT1b + proton | cytosol | - | EFAU004_RS03745 | -
NEU23: Sialidase, Cytosol (Neu2) | GT1b + Water => N-acetylneuraminate + GD1b | cytosol | - | WP_002296776.1 or EFAU004_RS01605 or WP_002287583.1 or EFAU004_RS02850 or EFAU004_RS06205 or EFAU004_RS11490 or EFAU004_RS03030 | -